One subsystem of Path2Models BMID000000141574, a genome-scale metabolic model of Bacillus megaterium (strain DSM 319): 18 reactions and 14 genes.
The model assigns no subsystems; reactions are grouped by the KEGG pathway of their KEGG reaction, so a group may be only a fragment of its pathway. Arrows are two-way because the pipeline did not curate directions.

1. (S)-3-Hydroxybutanoyl-CoA hydro-lyase, EC 4.2.1.-, 4.2.1.116, 4.2.1.17, 4.2.1.55
   H2O + crotonoyl-CoA(4-) ⇌ (S)-3-hydroxybutanoyl-CoA(4-)  (intracellular)
   Genes: BMD_4718 or MetaCyc_GIVX_4992_MONOMER

2. R07833, EC 2.3.1.-
   CoA + 3-hydroxy-5- oxohexanoyl-CoA ⇌ acetyl-CoA(4-) + (S)-3-hydroxybutanoyl-CoA(4-)  (intracellular)
   Genes: BMD_2872

3. 3-hydroxy-5-oxohexanoyl-CoA:acetate CoA-transferase, EC 2.8.3.-, 2.8.3.8
   acetate + 3-hydroxy-5- oxohexanoyl-CoA ⇌ acetyl-CoA(4-) + 3-hydroxy-5-oxohexanoate  (intracellular)
   Genes: BMD_4029

4. R07831, EC 3.7.1.-
   H2O + Dihydrophloroglucinol ⇌ H(+) + 3-hydroxy-5-oxohexanoate  (intracellular)

5. 4-Nitrophenyl phosphate phosphohydrolase, EC 3.1.3.1, 3.1.3.2, 3.1.3.41
   H2O + 4-nitrophenyl phosphate ⇌ H(+) + 4-nitrophenolate + phosphate  (intracellular)
   Genes: BMD_1205 or BMD_1496 or BMD_5082 or BMD_4966 or MetaCyc_GIVX_4966_MONOMER

6. R05548, EC 3.1.8.1
   H2O + paraoxon ⇌ 2 H(+) + diethylphosphate + 4-nitrophenolate  (intracellular)
   Genes: MetaCyc_GIVX_3415_MONOMER

7. R05486
   H2O + diethylthiophosphate ⇌ H(+) + diethylphosphate + hydrogen sulfide  (intracellular)

8. R05421, EC 3.1.8.1
   H2O + parathion ⇌ 2 H(+) + diethylthiophosphate + 4-nitrophenolate  (intracellular)
   Genes: MetaCyc_GIVX_3415_MONOMER

9. Parathion,reduced-flavoprotein:oxygen oxidoreductase, EC 1.14.14.1
   H2O + an oxidized flavoprotein + paraoxon + sulfur ⇌ a reduced flavoprotein + parathion + dioxygen  (intracellular)
   Genes: BMD_3248

10. vanillate:oxygen oxidoreductase (demethylating), EC 1.14.13.82
   H2O + 3,4-dihydroxybenzoate + formaldehyde + NAD(+) ⇌ H(+) + NADH(2-) + dioxygen + vanillate  (intracellular)
   Genes: BMD_3917

11. R07668, EC 2.1.1.-
   H(+) + cob(I)alamin + vanillate ⇌ 3,4-dihydroxybenzoate + Methylcobalamin  (intracellular)
   Genes: BMD_3917

12. RXN-2.c, EC 2.1.1.-
   3,4-dihydroxybenzoate + 5-methyltetrahydrofolate(2-) ⇌ (6S)-5,6,7,8-tetrahydrofolate + vanillate  (intracellular)
   Genes: BMD_3917

13. Benzoyl phosphate phosphohydrolase, EC 3.6.1.7
   H2O + Benzoyl phosphate ⇌ 2 H(+) + benzoate + phosphate  (intracellular)
   Genes: BMD_2167

14. Gallate carboxy-lyase, EC 4.1.1.59
   H(+) + gallate ⇌ CO(2) + pyrogallol  (intracellular)

15. 1,2,3,5-Tetrahydroxybenzene:1,2,3-trihydroxybenzene hydroxytransferase, EC 1.97.1.2
   pyrogallol + 1,2,3,5-tetrahydroxybenzene ⇌ phloroglucinol + 1,2,3,5-tetrahydroxybenzene  (intracellular)

16. dihydrophloroglucinol:NADP+ oxidoreductase, EC 1.3.1.57
   H(+) + phloroglucinol + NADPH ⇌ Dihydrophloroglucinol + NADP(+)  (intracellular)

17. R07727, EC 1.7.1.-
   H2O + 2-hydroxylaminobenzoate + 2 NADP(+) ⇌ 2 H(+) + 2 NADPH + 2-nitrobenzoate  (intracellular)
   Genes: MetaCyc_GIVX_928_MONOMER

18. R07730, EC 5.4.99.-
   3-hydroxyanthranilate ⇌ 2-hydroxylaminobenzoate  (intracellular)

Subsystem: Aminobenzoate degradation